One subsystem of Path2Models BMID000000141234, a genome-scale metabolic model of Thermoanaerobacter tengcongensis (strain DSM 15242 / JCM 11007 / NBRC 100824 / MB4): 1 reaction and 1 gene.
The model assigns no subsystems; reactions are grouped by the KEGG pathway of their KEGG reaction, so a group may be only a fragment of its pathway. Arrows are two-way because the pipeline did not curate directions.

reaction | equation | compartment | EC | gene rule | PMID
Acetyl-CoA:acetyl-CoA C-acetyltransferase | CoA + acetoacetyl-CoA(4-) ⇌ 2 acetyl-CoA(4-) | intracellular | 2.3.1.16, 2.3.1.9 | TTE0549 | -

Subsystem: Synthesis and degradation of ketone bodies